Reactions with no subsystem in Ligilactobacillus ruminis ATCC 25644 (part 2 of 2)
Subsystem of . (ModelSEED/MicrobiomeNotebooks), a genome-scale metabolic model of Ligilactobacillus ruminis ATCC 25644. It holds 310 reactions and 191 genes.

- CTP + 1,2-diisopentadecanoyl-sn-glycerol 3-phosphate => PPi + H+ + CDP-1,2-diisopentadecanoylglycerol in the cytosol. isopentadecanoyl-phosphatidate cytidylyltransferase (EC 2.7.7.41), encoded by HPANHD_06130.
- 24 UDP-N-acetylglucosamine + Anteisopentadecanoyllipoteichoic acid (n=24), linked, unsubstituted <=> 24 UDP + Anteisopentadecanoyllipoteichoic acid (n=24), linked, N-acetyl-D-glucosamine in the cytosol. anteisopentadecanoyl-lipoteichoic acid synthesis (n=24), linked, N-acetylglucosamine substituted (EC 2.7.8.-), encoded by HPANHD_03505.
- NADH + H+ + 8-methyl-trans-dec-2-enoyl-ACP => NAD + 8-methyl-decanoyl-ACP in the cytosol. 8-methyl-trans-dec-2-enoyl-ACP:NAD+ oxidoreductase (A-specific) (EC 1.3.1.0), encoded by HPANHD_07770.
- ATP + 1,2-Diacyl-sn-glycerol dioctadec-11-enoyl <=> ADP + 1,2-dioctadec-11-enoyl-sn-glycerol 3-phosphate in the cytosol. diacylglycerol kinase (n-C18:1) (EC 2.7.1.107), encoded by HPANHD_02875 or HPANHD_06390.
- CTP + 1,2-dioctadec-11-enoyl-sn-glycerol 3-phosphate => PPi + H+ + CDP-1,2-dioctadec-11-enoylglycerol in the cytosol. CDP-diacylglycerol synthetase (n-C18:1) (EC 2.7.7.41), encoded by HPANHD_06130.
- ATP + 1,2-Diacyl-sn-glycerol dihexadecanoyl => ADP + 1,2-dihexadecanoyl-sn-glycerol 3-phosphate in the cytosol. diacylglycerol kinase (n-C16:0) (EC 2.7.1.107), encoded by HPANHD_02875 or HPANHD_06390.
- CTP + 1,2-dihexadecanoyl-sn-glycerol 3-phosphate => PPi + H+ + CDP-1,2-dihexadecanoylglycerol in the cytosol. CDP-diacylglycerol synthetase (n-C16:0) (EC 2.7.7.41), encoded by HPANHD_06130.
- NADH + H+ + 14-methyl-trans-pentadec-2-enoyl-ACP => NAD + 14-methyl-pentadecanoyl-ACP in the cytosol. 14-methyl-trans-pentadec-2-enoyl-ACP:NAD+ oxidoreductase (A-specific) (EC 1.3.1.0), encoded by HPANHD_07770.
- NADPH + H+ + 4-methyl-3-oxo-pentanoyl-ACP <=> NADP + 4-methyl-3-hydroxy-pentanoyl-ACP in the cytosol. 4-methyl-3-oxo-pentanoyl-ACP:NADP+ oxidoreductase (EC 1.1.1.0), encoded by HPANHD_07805.
- NADH + H+ + 13-methyl-trans-tetra-dec-2-enoyl-ACP => NAD + 13-methyl-tetra-decanoyl-ACP in the cytosol. 13-methyl-trans-tetra-dec-2-enoyl-ACP:NAD+ oxidoreductase (A-specific) (EC 1.3.1.0), encoded by HPANHD_07770.
- NADPH + H+ + 10-methyl-3-oxo-undecanoyl-ACP <=> NADP + 10-methyl-3-hydroxy-undecanoyl-ACP in the cytosol. 10-methyl-3-oxo-undecanoyl-ACP:NADP+ oxidoreductase (EC 1.1.1.0), encoded by HPANHD_07805.
- NADPH + H+ + 5-methyl-3-oxo-hexanoyl-ACP <=> NADP + 5-methyl-3-hydroxy-hexanoyl-ACP in the cytosol. 5-methyl-3-oxo-hexanoyl-ACP:NADP+ oxidoreductase (EC 1.1.1.0), encoded by HPANHD_07805.
- 5-methyl-3-hydroxy-hexanoyl-ACP <=> H2O + 5-methyl-trans-hex-2-enoyl-ACP in the cytosol. 5-methyl-3-hydroxy-hexanoyl-ACP hydro-lyase (EC 4.2.1.0), encoded by HPANHD_07790 or HPANHD_07835.
- NADH + H+ + 5-methyl-trans-hex-2-enoyl-ACP => NAD + 5-methyl-hexanoyl-ACP in the cytosol. 5-methyl-trans-hex-2-enoyl-ACP:NAD+ oxidoreductase (A-specific) (EC 1.3.1.0), encoded by HPANHD_07770.
- ATP + NH3 + Undecaprenyl-diphospho-N-acetylmuramoyl-(N-acetylglucosamine)-L-alanyl-D-glutamyl-L-lysyl-D-alanyl-D-alanine => ADP + Phosphate + H+ + Undecaprenyl-diphospho-N-acetylmuramoyl-(N-acetylglucosamine)-L-alanyl-D-glutaminyl-L-lysyl-D-alanyl-D-alanine in the cytosol. Undecaprenyl-diphospho-N-acetylmuramoyl-(N-acetylglucosamine)- (EC 6.3.1.2), encoded by HPANHD_06895.
- NADH + H+ + 10-methyl-trans-undec-2-enoyl-ACP => NAD + 10-methyl-undecanoyl-ACP in the cytosol. 10-methyl-trans-undec-2-enoyl-ACP:NAD+ oxidoreductase (A-specific) (EC 1.3.1.0), encoded by HPANHD_07770.
- NADH + H+ + 6-methyl-trans-hept-2-enoyl-ACP => NAD + 6-methyl-heptanoyl-ACP in the cytosol. 6-methyl-trans-hept-2-enoyl-ACP:NAD+ oxidoreductase (A-specific) (EC 1.3.1.0), encoded by HPANHD_07770.
- H+ + dATP + GMP <=> GDP + dADP in the cytosol. guanylate kinase (GMP:dATP), encoded by HPANHD_00910 or HPANHD_06830.
- H2O + Brachiose => 2 D-Glucose in the cytosol. Isomaltose 6-alpha-D-glucanohydrolase (EC 3.2.1.10), encoded by HPANHD_03290 or HPANHD_10085.
- (R)-3-hydroxy-cis-dodec-5-enoyl-[acyl-carrier protein] <=> H2O + trans-3-cis-5-dodecenoyl-[acyl-carrier protein] in the cytosol. 3-hydroxyacyl-[acyl-carrier-protein] dehydratase (n-C12:1) (EC 4.2.1.61), encoded by HPANHD_07790 or HPANHD_07835.
- H2O + two linked disacharide pentapeptide and tetrapeptide murein units (uncrosslinked, middle of chain) <=> D-Alanine + two linked disacharide tetrapeptide murein units (uncrosslinked, middle of chain) in the cytosol. murein D,D-carboxypeptidase (murein5p4p) (periplasm) (EC 3.4.16.4), encoded by HPANHD_01030 or HPANHD_09030.
- 24 ATP + 24 D-Alanine + Myristoyllipoteichoic acid (n=24), linked, unsubstituted => 24 PPi + 24 AMP + 50 H+ + Myristoyllipoteichoic acid (n=24), linked, D-alanine substituted in the cytosol. myristoyl-lipoteichoic acid synthesis (n=24), unlinked, D-alanine substituted, encoded by HPANHD_09290.
- 24 ATP + 24 D-Alanine + Isopentadecanoyllipoteichoic acid (n=24), linked, unsubstituted => 24 PPi + 24 AMP + 48 H+ + Isopentadecanoyllipoteichoic acid (n=24), linked, D-alanine substituted in the cytosol. isopentadecanoyl-lipoteichoic acid synthesis (n=24), unlinked, D-alanine substituted, encoded by HPANHD_09290.
- 24 ATP + 24 D-Alanine + Isotetradecanoyllipoteichoic acid (n=24), linked, unsubstituted => 24 PPi + 24 AMP + 48 H+ + Isotetradecanoyllipoteichoic acid (n=24), linked, D-alanine substituted in the cytosol. isotetradecanoyl-lipoteichoic acid synthesis (n=24), unlinked, D-alanine substituted, encoded by HPANHD_09290.
- 24 ATP + 24 D-Alanine + Palmitoyllipoteichoic acid (n=24), linked, unsubstituted => 24 PPi + 24 AMP + 48 H+ + Palmitoyllipoteichoic acid (n=24), linked, D-alanine substituted in the cytosol. palmitoyl-lipoteichoic acid synthesis (n=24), unlinked, D-alanine substituted, encoded by HPANHD_09290.
- 24 ATP + 24 D-Alanine + Isohexadecanoyllipoteichoic acid (n=24), linked, unsubstituted => 24 PPi + 24 AMP + 48 H+ + Isohexadecanoyllipoteichoic acid (n=24), linked, D-alanine substituted in the cytosol. isohexadecanoyl-lipoteichoic acid synthesis (n=24), unlinked, D-alanine substituted, encoded by HPANHD_09290.
- 24 ATP + 24 D-Alanine + Anteisopentadecanoyllipoteichoic acid (n=24), linked, unsubstituted => 24 PPi + 24 AMP + 47 H+ + Anteisopentadecanoyllipoteichoic acid (n=24), linked, D-alanine substituted in the cytosol. anteisopentadecanoyl-lipoteichoic acid synthesis (n=24), unlinked, D-alanine substituted, encoded by HPANHD_09290.
- 45 ATP + 45 D-Alanine + Prenol-45n teichoic acid => 45 PPi + 45 AMP + 90 H+ + Prenol-45n teichoic acid-alanine substituted in the cytosol. D-alanine-poly(phosphoribitol) ligase (EC 6.1.1.13), encoded by HPANHD_09290 and HPANHD_09300 and HPANHD_09305.
- 24 ATP + 24 D-Alanine + Isoheptadecanoyllipoteichoic acid (n=24), linked, unsubstituted => 24 PPi + 24 AMP + 48 H+ + Isoheptadecanoyllipoteichoic acid (n=24), linked, D-alanine substituted in the cytosol. isoheptadecanoyl-lipoteichoic acid synthesis (n=24), unlinked, D-alanine substituted, encoded by HPANHD_09290.
- H2O + two disacharide linked murein units, pentapeptide crosslinked tetrapeptide (A2pm->D-ala) (middle of chain) <=> D-Alanine + two disacharide linked murein units, tetrapeptide corsslinked tetrapeptide (A2pm->D-ala) (middle of chain) in the cytosol. murein D,D-carboxypeptidase (murein5px4p) (periplasm) (EC 3.4.16.4), encoded by HPANHD_01030 or HPANHD_09030.
- 24 ATP + 24 D-Alanine + Anteisoheptadecanoyllipoteichoic acid (n=24), linked, unsubstituted => 24 PPi + 24 AMP + 48 H+ + Anteisoheptadecanoyllipoteichoic acid (n=24), linked, D-alanine substituted in the cytosol. anteisoheptadecanoyl-lipoteichoic acid synthesis (n=24), unlinked, D-alanine substituted, encoded by HPANHD_09290.
- 24 ATP + 24 D-Alanine + Stearoyllipoteichoic acid (n=24), linked, unsubstituted => 24 PPi + 24 AMP + 48 H+ + Stearoyllipoteichoic acid (n=24), linked, D-alanine substituted in the cytosol. stearoyl-lipoteichoic acid synthesis (n=24), unlinked, D-alanine substituted, encoded by HPANHD_09290.
- H2O + two disacharide linked murein units, tetrapeptide corsslinked tetrapeptide (A2pm->D-ala) (middle of chain) <=> two linked disacharide tetrapeptide murein units (uncrosslinked, middle of chain) in the cytosol. murein D,D-endopeptidase (murein4px4p) (periplasm), encoded by HPANHD_01030 or HPANHD_09030.
- NADPH + H+ + 7-methyl-3-oxo-octanoyl-ACP <=> NADP + 7-methyl-3-hydroxy-octanoyl-ACP in the cytosol. 7-methyl-3-oxo-octanoyl-ACP:NADP+ oxidoreductase (EC 1.1.1.0), encoded by HPANHD_07805.
- 7-methyl-3-hydroxy-octanoyl-ACP <=> H2O + 7-methyl-trans-oct-2-enoyl-ACP in the cytosol. 7-methyl-3-hydroxy-octanoyl-ACP hydro-lyase (EC 4.2.1.0), encoded by HPANHD_07790 or HPANHD_07835.
- NADH + H+ + 7-methyl-trans-oct-2-enoyl-ACP => NAD + 7-methyl-octanoyl-ACP in the cytosol. 7-methyl-trans-oct-2-enoyl-ACP:NAD+ oxidoreductase (A-specific) (EC 1.3.1.0), encoded by HPANHD_07770.
- H2O + Ala-Leu => L-Alanine + L-Leucine in the cytosol. aminopeptidase (EC 3.4.13.18), encoded by HPANHD_03895 or HPANHD_06290.
- NADPH + H+ + 14-methyl-3-oxo-pentadecanoyl-ACP <=> NADP + 14-methyl-3-hydroxy-pentadecanoyl-ACP in the cytosol. 14-methyl-3-oxo-pentadecanoyl-ACP:NADP+ oxidoreductase (EC 1.1.1.0), encoded by HPANHD_07805.
- ATP + Phosphate <=> ADP + PPi in the cytosol. polyphosphate kinase (EC 2.7.4.1), encoded by HPANHD_07440.
- NADP + GDP-L-rhamnose <=> NADPH + H+ + GDP-4-oxo-L-rhamnose in the cytosol. dTDP-6-deoxy-L-mannose:NADP+ 4-oxidoreductase (EC 1.1.1.133), encoded by HPANHD_00560.
- NADPH + H+ + 6-methyl-3-oxo-octanoyl-ACP <=> NADP + 6-methyl-3-hydroxy-octanoyl-ACP in the cytosol. 6-methyl-3-oxo-octanoyl-ACP:NADP+ oxidoreductase (EC 1.1.1.0), encoded by HPANHD_07805.
- H2O + N-Acetyl-D-glucosamine(anhydrous)N-Acetylmuramyl-tripeptide <=> L-alanine-D-glutamate-meso-2,6-diaminoheptanedioate + N-Acetyl-D-glucosamine(anhydrous)N-Acetylmuramic acid in the cytosol. N-Acetyl-D-glucosamine(anhydrous)N-Acetylmuramyl-tripeptide amidase, encoded by HPANHD_00615 or HPANHD_02825 or HPANHD_03905 or HPANHD_06155 or HPANHD_08010 or HPANHD_10655.
- H2O + 1,6-anhydrous-N-Acetylmuramyl-tripeptide <=> L-alanine-D-glutamate-meso-2,6-diaminoheptanedioate + 1,6-anhydrous-N-Acetylmuramate in the cytosol. anhydrous-N-Acetylmuramyl-tripeptide amidase, encoded by HPANHD_00615 or HPANHD_02825 or HPANHD_03905 or HPANHD_06155 or HPANHD_08010 or HPANHD_10655.
- H2O + 1,6-anhydrous-N-Acetylmuramyl-tetrapeptide <=> L-alanine-D-glutamate-meso-2,6-diaminoheptanedioate-D-alanine + 1,6-anhydrous-N-Acetylmuramate in the cytosol. anhydrous-N-Acetylmuramyl-tetrapeptide amidase, encoded by HPANHD_00615 or HPANHD_02825 or HPANHD_03905 or HPANHD_06155 or HPANHD_08010 or HPANHD_10655.
- H2O + N-Acetyl-D-glucosamine(anhydrous)N-Acetylmuramyl-tetrapeptide <=> L-alanine-D-glutamate-meso-2,6-diaminoheptanedioate-D-alanine + N-Acetyl-D-glucosamine(anhydrous)N-Acetylmuramic acid in the cytosol. N-Acetyl-D-glucosamine(anhydrous)N-Acetylmuramyl-tetrapeptide amidase, encoded by HPANHD_00615 or HPANHD_02825 or HPANHD_03905 or HPANHD_06155 or HPANHD_08010 or HPANHD_10655.
- NADPH + H+ + 12-methyl-3-oxo-tetra-decanoyl-ACP <=> NADP + 12-methyl-3-hydroxy-tetra-decanoyl-ACP in the cytosol. 12-methyl-3-oxo-tetra-decanoyl-ACP:NADP+ oxidoreductase (EC 1.1.1.0), encoded by HPANHD_07805.
- 2 O16 antigen undecaprenyl diphosphate <=> Bactoprenyl diphosphate + (O16 antigen)x2 undecaprenyl diphosphate in the cytosol. O16 antigen polymerase (periplasm), encoded by HPANHD_00465.
- Undecaprenyl-diphospho-N-acetylmuramoyl--N-acetylglucosamine-L-ala-D-glu-meso-2-6-diaminopimeloyl-D-ala-D-ala + Peptidoglycan polymer (n-1 subunits) <=> Bactoprenyl diphosphate + Peptidoglycan polymer (n subunits) in the cytosol. Peptidoglycan subunit synthesis, encoded by HPANHD_04605 or HPANHD_05885.
- ATP + 1,2-Diisohexadecanoyl-sn-glycerol => ADP + 1,2-diisohexadecanoyl-sn-glycerol 3-phosphate in the cytosol. isohexadecanoyl-Diacylglycerol kinase (EC 2.7.1.107), encoded by HPANHD_02875 or HPANHD_06390.
- CTP + 1,2-diisohexadecanoyl-sn-glycerol 3-phosphate => PPi + H+ + CDP-1,2-diisohexadecanoylglycerol in the cytosol. isohexadecanoyl-phosphatidate cytidylyltransferase (EC 2.7.7.41), encoded by HPANHD_06130.
- H2O + 2-Acyl-sn-glycero-3-phosphoglycerol tetradec-7-enoyl => H+ + Glycerophosphoglycerol + tetradecenoate in the cytosol. Lysophospholipase L2 (2-acylglycerophosphoglycerol, n-C14:1) (EC 3.1.1.5), encoded by HPANHD_01590.
- ATP + 1,2-Diacyl-sn-glycerol dioctadecanoyl => ADP + 1,2-dioctadecanoyl-sn-glycerol 3-phosphate in the cytosol. diacylglycerol kinase (n-C18:0) (EC 2.7.1.107), encoded by HPANHD_02875 or HPANHD_06390.
- CTP + 1,2-dioctadecanoyl-sn-glycerol 3-phosphate => PPi + H+ + CDP-1,2-dioctadecanoylglycerol in the cytosol. CDP-diacylglycerol synthetase (n-C18:0) (EC 2.7.7.41), encoded by HPANHD_06130.
- NADPH + H+ + 14-methyl-3-oxo-hexa-decanoyl-ACP <=> NADP + 14-methyl-3-hydroxy-hexa-decanoyl-ACP in the cytosol. 14-methyl-3-oxo-hexa-decanoyl-ACP:NADP+ oxidoreductase (EC 1.1.1.0), encoded by HPANHD_07805.
- 14-methyl-3-hydroxy-hexa-decanoyl-ACP <=> H2O + 14-methyl-trans-hexa-dec-2-enoyl-ACP in the cytosol. 14-methyl-3-hydroxy-hexa-decanoyl-ACP hydro-lyase (EC 4.2.1.0), encoded by HPANHD_07790 or HPANHD_07835.
- NADH + H+ + 14-methyl-trans-hexa-dec-2-enoyl-ACP => NAD + 14-methyl-hexa-decanoyl-ACP in the cytosol. 14-methyl-trans-hexa-dec-2-enoyl-ACP:NAD+ oxidoreductase (A-specific) (EC 1.3.1.0), encoded by HPANHD_07770.
- H2O + Adenosine 3-5-bisphosphate => Phosphate + AMP in the cytosol. Adenosine 3',5'-bisphosphate 3'-phosphohydrolase (EC 3.1.3.7), encoded by HPANHD_07755.
- 5 H2O + Dextrin => 6 D-Glucose in the cytosol. Maltodextrin glucosidase (dextrin), encoded by HPANHD_03290 or HPANHD_10085.
- H2O + 1,3-Bisphospho-D-glycerate => Phosphate + H+ + 3-Phosphoglycerate in the cytosol. 3-Phospho-D-glyceroyl phosphate phosphohydrolase (EC 3.6.1.7), encoded by HPANHD_04940 or HPANHD_07645.
- NADPH + H+ + 11-methyl-3-oxo-dodecanoyl-ACP <=> NADP + 11-methyl-3-hydroxy-dodecanoyl-ACP in the cytosol. 11-methyl-3-oxo-dodecanoyl-ACP:NADP+ oxidoreductase (EC 1.1.1.0), encoded by HPANHD_07805.
- 11-methyl-3-hydroxy-dodecanoyl-ACP <=> H2O + 11-methyl-trans-dodec-2-enoyl-ACP in the cytosol. 11-methyl-3-hydroxy-dodecanoyl-ACP hydro-lyase (EC 4.2.1.0), encoded by HPANHD_07790 or HPANHD_07835.
- NADH + H+ + 11-methyl-trans-dodec-2-enoyl-ACP => NAD + 11-methyl-dodecanoyl-ACP in the cytosol. 11-methyl-trans-dodec-2-enoyl-ACP:NAD+ oxidoreductase (A-specific) (EC 1.3.1.0), encoded by HPANHD_07770.
- NADPH + H+ + 15-methyl-3-oxo-hexa-decanoyl-ACP <=> NADP + 15-methyl-3-hydroxy-hexa-decanoyl-ACP in the cytosol. 15-methyl-3-oxo-hexa-decanoyl-ACP:NADP+ oxidoreductase (EC 1.1.1.0), encoded by HPANHD_07805.
- 15-methyl-3-hydroxy-hexa-decanoyl-ACP <=> H2O + 15-methyl-trans-hexa-dec-2-enoyl-ACP in the cytosol. 15-methyl-3-hydroxy-hexa-decanoyl-ACP hydro-lyase (EC 4.2.1.0), encoded by HPANHD_07790 or HPANHD_07835.
- NADH + H+ + 15-methyl-trans-hexa-dec-2-enoyl-ACP => NAD + 15-methyl-hexa-decanoyl-ACP in the cytosol. 15-methyl-trans-hexa-dec-2-enoyl-ACP:NAD+ oxidoreductase (A-specific) (EC 1.3.1.0), encoded by HPANHD_07770.
- ATP + D-Fructose => ADP + H+ + D-fructose-6-phosphate in the cytosol. ATP:D-fructose 6-phosphotransferase (EC 2.7.1.1, 2.7.1.4), encoded by HPANHD_00845.
- D-mannose-6-phosphate <=> D-fructose-6-phosphate in the cytosol. D-mannose-6-phosphate aldose-ketose-isomerase (EC 5.3.1.8), encoded by HPANHD_07605 or HPANHD_07605.
- D-glucose-6-phosphate <=> D-fructose-6-phosphate in the cytosol. D-glucose-6-phosphate aldose-ketose-isomerase (EC 5.3.1.9), encoded by HPANHD_08330.
- H2O + Arbutin-6P <=> D-glucose-6-phosphate + Quinol in the cytosol. Arbutin 6-phosphate glucohydrolase (EC 3.2.1.86), encoded by HPANHD_01100 or HPANHD_01125 or HPANHD_10125 or HPANHD_10565 or HPANHD_10590.
- H2O + Salicin-6P => D-glucose-6-phosphate + Saligenin in the cytosol. 6-phospho-beta-glucosidase, encoded by HPANHD_01100 or HPANHD_01125 or HPANHD_10125 or HPANHD_10565 or HPANHD_10590.
- ATP + 1,2-Diisoheptadecanoyl-sn-glycerol <=> ADP + 1,2-diisoheptadecanoyl-sn-glycerol 3-phosphate in the cytosol. isoheptadecanoyl-Diacylglycerol kinase (EC 2.7.1.107), encoded by HPANHD_02875 or HPANHD_06390.
- CTP + 1,2-diisoheptadecanoyl-sn-glycerol 3-phosphate => PPi + H+ + CDP-1,2-diisoheptadecanoylglycerol in the cytosol. isoheptadecanoyl-phosphatidate cytidylyltransferase (EC 2.7.7.41), encoded by HPANHD_06130.
- R-3-Hydroxyoctadecanoyl-acyl-carrierprotein- <=> H2O + trans-octadec-2-enoyl-[acyl-carrier protein] in the cytosol. 3-hydroxyacyl-[acyl-carrier-protein] dehydratase (n-C18:0) (EC 4.2.1.61), encoded by HPANHD_07790 or HPANHD_07835.
- NADH + H+ + trans-octadec-2-enoyl-[acyl-carrier protein] <=> NAD + Octadecanoyl-ACP in the cytosol. enoyl-[acyl-carrier-protein] reductase (NADH) (n-C18:0) (EC 1.3.1.9), encoded by HPANHD_07770.
- hexadecanoyl-acp + Malonyl-acyl-carrierprotein- => CO2 + ACP + 3-Oxooctodecanoyl-ACP in the cytosol. 3-Oxooctodecanoyl-ACP:malonyl-[acyl-carrier-protein] C-acyltransferase (decarboxylating) (EC 2.3.1.0), encoded by HPANHD_07800.
- NADPH + H+ + 3-Oxooctodecanoyl-ACP <=> NADP + 3-Hydroxyoctodecanoyl-ACP in the cytosol. 3-Hydroxyoctodecanoyl-ACP:NADP+ oxidoreductase (EC 1.1.1.0), encoded by HPANHD_07805 or HPANHD_07805 or HPANHD_00800 or HPANHD_04350.
- 3-Hydroxyoctodecanoyl-ACP <=> H2O + trans-Octodec-2-enoyl-ACP in the cytosol. trans-Octodec-2-enoyl-ACP hydro-lyase (EC 4.2.1.0), encoded by HPANHD_07790 or HPANHD_07835.
- NADH + H+ + trans-Octodec-2-enoyl-ACP => NAD + Octodecanoyl-ACP in the cytosol. trans-Octodec-2-enoyl-ACP:NAD+ oxidoreductase (A-specific) (EC 1.3.1.0), encoded by HPANHD_07770.
- 24 UDP-N-acetylglucosamine + Isopentadecanoyllipoteichoic acid (n=24), linked, unsubstituted <=> 24 UDP + Isopentadecanoyllipoteichoic acid (n=24), linked, N-acetyl-D-glucosamine in the cytosol. isopentadecanoyl-lipoteichoic acid synthesis (n=24), linked, N-acetylglucosamine substituted (EC 2.7.8.-), encoded by HPANHD_03505.
- L-Lactate + Menaquinone 8 => Pyruvate + Menaquinol 8 in the cytosol. L-Lactate dehydrogenase (menaquinone) (EC 1.1.2.3), encoded by HPANHD_01670 or HPANHD_01790.
- ATP + 1,2-Dianteisopentadecanoyl-sn-glycerol <=> ADP + 1,2-dianteisopentadecanoyl-sn-glycerol 3-phosphate in the cytosol. anteisopentadecanoyl-Diacylglycerol kinase (EC 2.7.1.107), encoded by HPANHD_02875 or HPANHD_06390.
- CTP + 1,2-dianteisopentadecanoyl-sn-glycerol 3-phosphate => PPi + H+ + CDP-1,2-dianteisopentadecanoylglycerol in the cytosol. anteisopentadecanoyl-phosphatidate cytidylyltransferase (EC 2.7.7.41), encoded by HPANHD_06130.
- NADPH + H+ + 9-methyl-3-oxo-decanoyl-ACP <=> NADP + 9-methyl-3-hydroxy-decanoyl-ACP in the cytosol. 9-methyl-3-oxo-decanoyl-ACP:NADP+ oxidoreductase (EC 1.1.1.0), encoded by HPANHD_07805.
- H2O + 2-Acyl-sn-glycero-3-phosphoethanolamine tetradec-7-enoyl => H+ + Glycerophosphoethanolamine + tetradecenoate in the cytosol. Lysophospholipase L2 (2-acylglycerophosphoethanolamine, n-C14:1) (EC 3.1.1.5), encoded by HPANHD_01590.
- NADH + H+ + 9-methyl-trans-dec-2-enoyl-ACP => NAD + 9-methyl-decanoyl-ACP in the cytosol. 9-methyl-trans-dec-2-enoyl-ACP:NAD+ oxidoreductase (A-specific) (EC 1.3.1.0), encoded by HPANHD_07770.
- NADH + H+ + 4-methyl-trans-pent-2-enoyl-ACP => NAD + 4-methyl-pentanoyl-ACP in the cytosol. 4-methyl-trans-pent-2-enoyl-ACP:NAD+ oxidoreductase (A-specific) (EC 1.3.1.0), encoded by HPANHD_07770.
- NADH + H+ + 12-methyl-trans-tridec-2-enoyl-ACP => NAD + 12-methyl-tridecanoyl-ACP in the cytosol. 12-methyl-trans-tridec-2-enoyl-ACP:NAD+ oxidoreductase (A-specific) (EC 1.3.1.0), encoded by HPANHD_07770.
- H2O + Glycerone-phosphate => Phosphate + Glycerone in the cytosol. Glycerone phosphate phosphohydrolase (alkaline optimum) (EC 3.1.3.1, 3.1.3.2), encoded by HPANHD_08345.
- H2O + H+ + L-2-Lysophosphatidylethanolamine => Glycerophosphoethanolamine + ocdca in the cytosol. Lysophospholipase L1 (2-acylglycerophosphoethanolamine, n-C18:0) (periplasm) (EC 3.1.1.5), encoded by HPANHD_01590.
- 24 UDP-N-acetylglucosamine + Stearoyllipoteichoic acid (n=24), linked, unsubstituted <=> 24 UDP + Stearoyllipoteichoic acid (n=24), linked, N-acetyl-D-glucosamine in the cytosol. stearoyl-lipoteichoic acid synthesis (n=24), linked, N-acetylglucosamine substituted (EC 2.7.8.-), encoded by HPANHD_03505.
- 24 UDP-N-acetylglucosamine + Isohexadecanoyllipoteichoic acid (n=24), linked, unsubstituted <=> 24 UDP + Isohexadecanoyllipoteichoic acid (n=24), linked, N-acetyl-D-glucosamine in the cytosol. isohexadecanoyl-lipoteichoic acid synthesis (n=24), linked, N-acetylglucosamine substituted (EC 2.7.8.-), encoded by HPANHD_03505.
- H2O + 2-tetradec-7-enoyl-sn-glycerol 3-phosphate => 2 H+ + Glycerol-3-phosphate + tetradecenoate in the cytosol. Lysophospholipase L2 (2-acylglycerophosphotidate, n-C14:1) (EC 3.1.1.5), encoded by HPANHD_01590.
- H2O + three disacharide linked murein units (tetrapeptide crosslinked tetrapeptide (A2pm->D-ala) & tetrapeptide corsslinked tetrapeptide (A2pm->D-ala)) (middle of chain) <=> three disacharide linked murein units (tetrapeptide crosslinked tetrapeptide (A2pm->D-ala), one uncrosslinked tetrapaptide) (middle of chain) in the cytosol. murein D,D-endopeptidase (murein4px4px4p) (periplasm), encoded by HPANHD_01030 or HPANHD_09030.
- ATP + 1,2-Diacyl-sn-glycerol didodecanoyl => ADP + 1,2-didodecanoyl-sn-glycerol 3-phosphate in the cytosol. diacylglycerol kinase (n-C12:0) (EC 2.7.1.107), encoded by HPANHD_02875 or HPANHD_06390.
- CTP + 1,2-didodecanoyl-sn-glycerol 3-phosphate => PPi + H+ + CDP-1,2-didodecanoylglycerol in the cytosol. CDP-diacylglycerol synthetase (n-C12:0) (EC 2.7.7.41), encoded by HPANHD_06130.
- UDP-glucose + glucosyl-galactosyl-glucosyl-inner core oligosaccharide lipid A <=> UDP + glucosyl-glucosyl-galactosyl-glucosyl-inner core oligosaccharide lipid A in the cytosol. glucosyltransferase III (LPS core synthesis), encoded by HPANHD_01010.
- NADPH + H+ + 6-methyl-3-oxo-heptanoyl-ACP <=> NADP + 6-methyl-3-hydroxy-heptanoyl-ACP in the cytosol. 6-methyl-3-oxo-heptanoyl-ACP:NADP+ oxidoreductase (EC 1.1.1.0), encoded by HPANHD_07805.
- H2O + cellobiose 6-phoshate => D-Glucose + D-glucose-6-phosphate in the cytosol. 6-phospho-beta-D-glucosyl-(1->4)-D-glucose 6-phosphoglucohydrolase (EC 3.2.1.86), encoded by HPANHD_01100 or HPANHD_01125 or HPANHD_10125 or HPANHD_10565 or HPANHD_10590.
- NADH + H+ + 8-methyl-trans-non-2-enoyl-ACP => NAD + 8-methyl-nonanoyl-ACP in the cytosol. 8-methyl-trans-non-2-enoyl-ACP:NAD+ oxidoreductase (A-specific) (EC 1.3.1.0), encoded by HPANHD_07770.
- ATP + NH3 + Undecaprenyl-diphospho-N-acetylmuramoyl--N-acetylglucosamine-L-ala-D-glu-meso-2-6-diaminopimeloyl-D-ala-D-ala => ADP + Phosphate + H+ + Undecaprenyl-diphospho-N-acetylmuramoyl-(N-acetylglucosamine)-L-alanyl-D-glutaminyl-meso-2,6-diaminopimeloyl-D-alanyl-D-alanine in the cytosol. Undecaprenyl-diphospho-N-acetylmuramoyl-(N-acetylglucosamine)- (EC 6.3.1.2), encoded by HPANHD_06895.
- 0.400316 CTP + 0.645033 GTP + 0.432248 UTP + 0.524271 ATP => mRNA + 2.00187 PPi in the cytosol. mRNA synthesis, encoded by HPANHD_06360 and (HPANHD_01345 or HPANHD_01350) and HPANHD_10670 and HPANHD_00195 and HPANHD_05395 and HPANHD_00190 and HPANHD_06745 and HPANHD_01540.
- (R)-3-hydroxy-cis-myristol-7-eoyl-[acyl-carrier protein] <=> H2O + trans-3-cis-7-myristoleoyl-[acyl-carrier protein] in the cytosol. 3-hydroxyacyl-[acyl-carrier-protein] dehydratase (n-C14:1) (EC 4.2.1.61), encoded by HPANHD_07790 or HPANHD_07835.
- NADPH + H+ + 8-methyl-3-oxo-decanoyl-ACP <=> NADP + 8-methyl-3-hydroxy-decanoyl-ACP in the cytosol. 8-methyl-3-oxo-decanoyl-ACP:NADP+ oxidoreductase (EC 1.1.1.0), encoded by HPANHD_07805.
- H2O + Acetamide => NH3 + Acetate in the cytosol. Acetamide amidohydrolase (EC 3.5.1.4), encoded by HPANHD_09195.
- NADPH + H+ + 4-methyl-3-oxo-hexanoyl-ACP <=> NADP + 4-methyl-3-hydroxy-hexanoyl-ACP in the cytosol. 4-methyl-3-oxo-hexanoyl-ACP:NADP+ oxidoreductase (EC 1.1.1.0), encoded by HPANHD_07805.
- 4-methyl-3-hydroxy-hexanoyl-ACP <=> H2O + 4-methyl-trans-hex-2-enoyl-ACP in the cytosol. 4-methyl-3-hydroxy-hexanoyl-ACP hydro-lyase (EC 4.2.1.0), encoded by HPANHD_07790 or HPANHD_07835.
- NADH + H+ + 4-methyl-trans-hex-2-enoyl-ACP => NAD + 4-methyl-hexanoyl-ACP in the cytosol. 4-methyl-trans-hex-2-enoyl-ACP:NAD+ oxidoreductase (A-specific) (EC 1.3.1.0), encoded by HPANHD_07770.
- 24 UDP-N-acetylglucosamine + Myristoyllipoteichoic acid (n=24), linked, unsubstituted <=> 24 UDP + Myristoyllipoteichoic acid (n=24), linked, N-acetyl-D-glucosamine in the cytosol. myristoyl-lipoteichoic acid synthesis (n=24), linked, N-acetylglucosamine substituted (EC 2.7.8.-), encoded by HPANHD_03505.
- ATP + 1,2-Diisotetradecanoyl-sn-glycerol <=> ADP + 1,2-diisotetradecanoyl-sn-glycerol 3-phosphate in the cytosol. isotetradecanoyl-Diacylglycerol kinase (EC 2.7.1.107), encoded by HPANHD_02875 or HPANHD_06390.
- CTP + 1,2-diisotetradecanoyl-sn-glycerol 3-phosphate => PPi + H+ + CDP-1,2-diisotetradecanoylglycerol in the cytosol. isotetradecanoyl-phosphatidate cytidylyltransferase (EC 2.7.7.41), encoded by HPANHD_06130.
- NADPH + H+ + 10-methyl-3-oxo-dodecanoyl-ACP <=> NADP + 10-methyl-3-hydroxy-dodecanoyl-ACP in the cytosol. 10-methyl-3-oxo-dodecanoyl-ACP:NADP+ oxidoreductase (EC 1.1.1.0), encoded by HPANHD_07805.
- 10-methyl-3-hydroxy-dodecanoyl-ACP <=> H2O + 10-methyl-trans-dodec-2-enoyl-ACP in the cytosol. 10-methyl-3-hydroxy-dodecanoyl-ACP hydro-lyase (EC 4.2.1.0), encoded by HPANHD_07790 or HPANHD_07835.
- NADH + H+ + 10-methyl-trans-dodec-2-enoyl-ACP => NAD + 10-methyl-dodecanoyl-ACP in the cytosol. 10-methyl-trans-dodec-2-enoyl-ACP:NAD+ oxidoreductase (A-specific) (EC 1.3.1.0), encoded by HPANHD_07770.
- NADPH + H+ + 12-methyl-3-oxo-tridecanoyl-ACP <=> NADP + 12-methyl-3-hydroxy-tridecanoyl-ACP in the cytosol. 12-methyl-3-oxo-tridecanoyl-ACP:NADP+ oxidoreductase (EC 1.1.1.0), encoded by HPANHD_07805.
- 24 UDP-N-acetylglucosamine + Isotetradecanoyllipoteichoic acid (n=24), linked, unsubstituted <=> 24 UDP + Isotetradecanoyllipoteichoic acid (n=24), linked, N-acetyl-D-glucosamine in the cytosol. isotetradecanoyl-lipoteichoic acid synthesis (n=24), linked, N-acetylglucosamine substituted (EC 2.7.8.-), encoded by HPANHD_03505.
- ATP + PPi + H+ <=> ADP + Triphosphate in the cytosol. polyphosphate kinase (EC 2.7.4.1), encoded by HPANHD_07440.
- AMP + Triphosphate <=> ADP + PPi in the cytosol. adenylate kinase (Inorganic triphosphate), encoded by HPANHD_01515.
- ATP + 1,2-Diacyl-sn-glycerol ditetradecanoyl => ADP + 1,2-ditetradecanoyl-sn-glycerol 3-phosphate in the cytosol. diacylglycerol kinase (n-C14:0) (EC 2.7.1.107), encoded by HPANHD_02875 or HPANHD_06390.
- CTP + 1,2-ditetradecanoyl-sn-glycerol 3-phosphate => PPi + H+ + CDP-1,2-ditetradecanoylglycerol in the cytosol. CDP-diacylglycerol synthetase (n-C14:0) (EC 2.7.7.41), encoded by HPANHD_06130.
- NADH + H+ + Acetol <=> NAD + (R)-1,2-Propanediol in the cytosol. aldose reductase (acetol), encoded by HPANHD_02105.
- ATP + 1,2-Diacyl-sn-glycerol dihexadec-9-enoyl => ADP + 1,2-dihexadec-9-enoyl-sn-glycerol 3-phosphate in the cytosol. diacylglycerol kinase (n-C16:1) (EC 2.7.1.107), encoded by HPANHD_02875 or HPANHD_06390.
- CTP + 1,2-dihexadec-9-enoyl-sn-glycerol 3-phosphate => PPi + H+ + CDP-1,2-dihexadec-9-enoylglycerol in the cytosol. CDP-diacylglycerol synthetase (n-C16:1) (EC 2.7.7.41), encoded by HPANHD_06130.
- NADPH + 2 Oxidizedferredoxin => NADP + H+ + 2 Reducedferredoxin in the cytosol. Ferredoxin:NADP+ oxidoreductase (EC 1.18.1.2), encoded by HPANHD_08150.
- Isopentenyldiphosphate + trans,trans,cis-Geranylgeranyl diphosphate => PPi + H+ + ditrans,dicis-Pentaprenyl diphosphate in the cytosol. trans,trans,cis-geranylgeranyl-diphosphate:isopentenyl-diphosphategeranylgeranylcistransferase (EC 2.5.1.-, 2.5.1.31), encoded by HPANHD_06135.
- Isopentenyldiphosphate + ditrans,dicis-Pentaprenyl diphosphate => PPi + H+ + ditrans,tricis-Hexaprenyl diphosphate in the cytosol. ditrans,dicis-pentaprenyl-diphosphate:isopentenyl-diphosphatepentaprenylcistransferase (EC 2.5.1.-, 2.5.1.31), encoded by HPANHD_06135.
- Isopentenyldiphosphate + ditrans,tricis-Hexaprenyl diphosphate => PPi + H+ + ditrans,tetracis-Heptaprenyl diphosphate in the cytosol. ditrans,tricis-hexaprenyl-diphosphate:isopentenyl-diphosphatehexaprenylcistransferase (EC 2.5.1.-, 2.5.1.31), encoded by HPANHD_06135.
- Isopentenyldiphosphate + ditrans,tetracis-Heptaprenyl diphosphate => PPi + H+ + ditrans,pentacis-Octaprenyl diphosphate in the cytosol. ditrans,tetracis-heptaprenyl-diphosphate:isopentenyl-diphosphateheptaprenylcistransferase (EC 2.5.1.-, 2.5.1.31), encoded by HPANHD_06135.
- Isopentenyldiphosphate + ditrans,pentacis-Octaprenyl diphosphate => PPi + H+ + ditrans,hexacis-Nonaprenyl diphosphate in the cytosol. ditrans,pentacis-octaprenyl-diphosphate:isopentenyl-diphosphateoctaprenylcistransferase (EC 2.5.1.-, 2.5.1.31), encoded by HPANHD_06135.
- Isopentenyldiphosphate + ditrans,hexacis-Nonaprenyl diphosphate => PPi + H+ + all trans Decaprenyl diphosphate in the cytosol. ditrans,hexacis-nonaprenyl-diphosphate:isopentenyl-diphosphatenonaprenylcistransferase (EC 2.5.1.-, 2.5.1.31), encoded by HPANHD_06135.
- Isopentenyldiphosphate + all trans Decaprenyl diphosphate => PPi + H+ + Bactoprenyl diphosphate in the cytosol. di-trans,poly-cis-decaprenyl-diphosphate:isopentenyl-diphosphate undecaprenylcistransferase (EC 2.5.1.-, 2.5.1.31), encoded by HPANHD_06135.
- H2O + 5-Hydroxyisourate => CO2 + H+ + (R)-Allantoin in the cytosol. rxn04132, no gene assigned.
- H2O + ATP + H+ => NH3 + ITP in the cytosol. ATP aminohydrolase (EC 3.5.4.18), no gene assigned.
- H2O + 5-Hydroxyisourate => CO2 + H+ + Allantoin in the cytosol. rxn04133, no gene assigned.
- Enterobactin + fe3 <=> Fe-enterochlin in the extracellular. enterobactin Fe(III) binding (spontaneous), no gene assigned.
- S-Adenosyl-L-methionine + Putrescine => CO2 + 5-Methylthioadenosine + Spermidine in the cytosol. Spermidine synthase, no gene assigned.
- Butyryl-CoA => Isobutyryl-CoA in the cytosol. 2-Methylpropanoyl-CoA CoA-carbonylmutase (EC 5.4.99.13), no gene assigned.
- NAD + 2-Isopropylmalate => NADH + CO2 + 4MOP in the cytosol. 3-isopropylmalate dehydrogenase, no gene assigned.
- H2O + O2 + 2,3-diketo5-methylthio-1-phosphopentane => Phosphate + Formate + 2 H+ + 4-methylthio 2-oxobutyrate in the cytosol. 2,3-diketo-5-methylthio-1-phosphopentane degradation reaction, no gene assigned.
- NADH + H+ + 2-(sulfomethyl)thiazolidine-4-carboxylic acid => NAD + sulfoethylcysteine in the cytosol. sulfoethylcysteine synthase, no gene assigned.
- NADP + CoA + 2-Oxoglutarate => NADPH + CO2 + Succinyl-CoA in the cytosol. 2-Oxoglutarate:NADP+ 2-oxidoreductase (CoA-succinylating) (EC 1.2.1.52), no gene assigned.
- NADH + H+ + Tiglyl-CoA => NAD + 2-Methylbutyryl-CoA in the cytosol. 2-methyl-branched-chain-acyl-CoA:NAD+ 2-oxidoreductase (EC 1.3.1.52), no gene assigned.
- H2O + 2 NADP + p-hydroxyphenylpyruvate + 4--1-D-Ribitylamino-5-aminouracil => 7,8-didemethyl-8-hydroxy-5-deazariboflavin + 2 NADPH + NH3 + 2 H+ + Oxalate in the cytosol. 7,8-didemethyl-8-hydroxy-5-deazariboflavin synthetase, no gene assigned.
- Oxalate + NADH + 2 H+ => H2O + NAD + Glyoxalate in the cytosol. aldehyde dehydrogenase (glyoxylate, NAD), no gene assigned.
- NH3 + Glyoxalate => H2O + Iminoglycine in the cytosol. RXN-13329, no gene assigned.
- Glycolate + Ubiquinone-8 => Glyoxalate + Ubiquinol-8 in the cytosol. Glycolate oxidase, no gene assigned.
- GTP + L-Lactate => GDP + H+ + 2-phospho-L-lactate in the cytosol. 2-phospho-L-lactate synthase, no gene assigned.
- 2-phospho-L-lactate + GTP => lactyl-(2)-diphospho-(5')-guanosine + PPi in the cytosol. LPPG synthetase, no gene assigned.
- NAD + (-)threo-iso(homo)2citrate => NADH + CO2 + 2-oxoheptanedioic acid in the cytosol. threo-iso(homo)2citrate dehydrogenase, no gene assigned.
- 2-oxoheptanedioic acid + H2O + Acetyl-CoA => (R)-(homo)3citrate + CoA + H+ in the cytosol. alpha-ketopimelate:CoA ligase, no gene assigned.
- 2 H+ + Tetrathionate + Cytochrome c2+ => 2 H2S2O3 + Cytochrome c3+ in the cytosol. Thiosulfate-cytochrome c oxidoreductase, no gene assigned.
- ATP + H2CO3 + Holo-[carboxylase] => ADP + Phosphate + H+ + Carboxybiotin-carboxyl-carrier protein in the cytosol. biotin-carboxyl-carrier-protein:carbon-dioxide ligase (ADP-forming) (EC 6.3.4.14), encoded by HPANHD_07795 and HPANHD_07785 and (HPANHD_02670 or HPANHD_02685).
- Acetyl-CoA + Carboxybiotin-carboxyl-carrier protein => Malonyl-CoA + Holo-[carboxylase] in the cytosol. Acetyl-CoA:carbon-dioxide ligase (ADP-forming) (EC 6.4.1.2), encoded by HPANHD_07775 and HPANHD_07780.
- 0.516638 dATP + 0.516638 dCTP + 0.516638 dGTP + 0.516638 TTP => DNA + 2.06655 PPi in the cytosol. DNA synthesis, encoded by HPANHD_05155 and HPANHD_00025 and HPANHD_05620 and HPANHD_00005 and HPANHD_06740 and HPANHD_00030 and HPANHD_00010 and HPANHD_07025 and HPANHD_05020 and (HPANHD_02310 or HPANHD_03580 or HPANHD_03585 or HPANHD_04775) and HPANHD_06675 and HPANHD_03395 and HPANHD_06365 and HPANHD_03425 and HPANHD_00040 and HPANHD_06815 and HPANHD_06625 and (HPANHD_05240 or HPANHD_06365) and HPANHD_06680.
- flavodoxin (reduced) + GTP => flavodoxin (oxidized) + H2O + dGTP in the cytosol. ribonucleoside-triphosphate reductase (GTP) (flavodoxin), no gene assigned.
- NADPH + H+ + flavodoxin (oxidized) => NADP + flavodoxin (reduced) in the cytosol. flavodoxin reductase (NADPH) (EC 1.18.1.2), no gene assigned.